One subsystem of Homo sapiens (carrascomj/notebooks), a genome-scale metabolic model of Homo sapiens: 4 reactions and 3 genes.

1. Malic enzyme (NADP), EC 1.1.1.40
   L-Malate + NADP+ → CO2 + NADPH + Pyruvate  (cytosol)
   Genes: ME1 [Me1_AT1]
   Rhea 18253, 18254; KEGG R00216; MetaNetX MNXR101443

2. Methylglyoxal synthase, EC 4.2.3.3
   Dihydroxyacetone phosphate → Methylglyoxal + Phosphate  (cytosol)
   Rhea 17937, 17938; KEGG R01016; MetaNetX MNXR101551

3. Lactoylglutathione lyase, EC 4.4.1.5
   Reduced glutathione + Methylglyoxal → (R)-S-Lactoylglutathione  (cytosol)
   Genes: GLO1 [Glo1_AT1]
   Rhea 19069, 19070; KEGG R02530; MetaNetX MNXR100355

4. Hydroxyacylglutathione hydrolase, EC 3.1.2.6
   H2O + (R)-S-Lactoylglutathione → Reduced glutathione + H+ + D-Lactate  (cytosol)
   Genes: HAGH [Hagh_AT1]
   Rhea 25245, 25246; KEGG R01736; MetaNetX MNXR100353

Subsystem: Pyruvate Metabolism